A KEGG organism pathway
Organism: Acromyrmex echinatior (Panamanian leafcutter ant) (Eukaryotes > Animals > Insects > Hymenoptera) (part 2 of 9)
Genes are placed on KEGG's reference pathway by orthology. The organism may not use every step.

## Reaction sequence 6
2. D-Glucono-1,5-lactone 6-phosphate <=> 6-Phospho-D-gluconate. D-Glucono-1,5-lactone 6-phosphate + H2O <=> 6-Phospho-D-gluconate (R02035, EC 3.1.1.31). Catalysed by 6-phosphogluconolactonase: Pgls (105147082).
3. 6-Phospho-D-gluconate <=> D-Ribulose 5-phosphate. 6-Phospho-D-gluconate + NADP+ <=> D-Ribulose 5-phosphate + CO2 + NADPH + H+ (R01528, EC 1.1.1.44). Catalysed by 6-phosphogluconate dehydrogenase: Pgd (105154495). Alternatively: 6-Phospho-D-gluconate + NAD+ <=> D-Ribulose 5-phosphate + CO2 + NADH + H+ (R10221, EC 1.1.1.343). Catalysed by 6-phosphogluconate dehydrogenase: Pgd.
4. D-Ribulose 5-phosphate <=> D-Xylulose 5-phosphate (R01529, EC 5.1.3.1). Catalysed by ribulose-phosphate 3-epimerase: Rpe (105146482).
5. From the product of step 3: D-Ribulose 5-phosphate <=> D-Ribose 5-phosphate. D-Ribose 5-phosphate <=> D-Ribulose 5-phosphate (R01056, EC 5.3.1.6). Catalysed by ribose 5-phosphate isomerase A: Rpi (105151296).
6. D-Ribose 5-phosphate + D-Xylulose 5-phosphate <=> Sedoheptulose 7-phosphate + D-Glyceraldehyde 3-phosphate. Sedoheptulose 7-phosphate + D-Glyceraldehyde 3-phosphate <=> D-Ribose 5-phosphate + D-Xylulose 5-phosphate (R01641, EC 2.2.1.1). Catalysed by transketolase: 105145382.
7. Sedoheptulose 7-phosphate + D-Glyceraldehyde 3-phosphate <=> D-Erythrose 4-phosphate + D-Fructose 6-phosphate (R08575, EC 2.2.1.2). Catalysed by transaldolase: Taldo (105147307).
8. D-Erythrose 4-phosphate + D-Xylulose 5-phosphate <=> D-Fructose 6-phosphate + D-Glyceraldehyde 3-phosphate. D-Fructose 6-phosphate + D-Glyceraldehyde 3-phosphate <=> D-Erythrose 4-phosphate + D-Xylulose 5-phosphate (R01067, EC 2.2.1.1). Catalysed by transketolase: 105145382.
9. D-Fructose 6-phosphate <=> alpha-D-Glucose 6-phosphate. alpha-D-Glucose 6-phosphate <=> D-Fructose 6-phosphate (R13199, EC 5.3.1.9). Catalysed by glucose-6-phosphate isomerase: Pgi (105144109).
10. alpha-D-Glucose 6-phosphate <=> beta-D-Glucose 6-phosphate (R02739, EC 5.1.3.15, 5.3.1.9). Catalysed by glucose-6-phosphate 1-epimerase: 105147574; glucose-6-phosphate isomerase: Pgi.

## Reaction sequence 7
1. alpha-D-Glucose <=> alpha-D-Glucose 6-phosphate. ATP + alpha-D-Glucose <=> ADP + alpha-D-Glucose 6-phosphate (R01786, EC 2.7.1.1). Catalysed by hexokinase: Hex-A (105146498), 105150471. Alternatively: alpha-D-Glucose + ADP <=> alpha-D-Glucose 6-phosphate + AMP (R09085, EC 2.7.1.147). Catalysed by ADP-dependent glucokinase: 105145579.
2. alpha-D-Glucose 6-phosphate <=> D-Fructose 6-phosphate. Reaction R13199 (Pgi), as in step 9 of reaction sequence 6.
3. D-Fructose 6-phosphate <=> D-Fructose 1,6-bisphosphate. ATP + D-Fructose 6-phosphate <=> ADP + D-Fructose 1,6-bisphosphate (R00756, EC 2.7.1.11). Catalysed by 6-phosphofructokinase 1: Pfk (105149562).
4. D-Fructose 1,6-bisphosphate <=> Glycerone phosphate + D-Glyceraldehyde 3-phosphate (R01068, EC 4.1.2.13). Catalysed by fructose-bisphosphate aldolase, class I: Ald1 (105149799).
5. Glycerone phosphate <=> D-Glyceraldehyde 3-phosphate. D-Glyceraldehyde 3-phosphate <=> Glycerone phosphate (R01015, EC 5.3.1.1). Catalysed by triosephosphate isomerase (TIM): Tpi (105146889).
6. D-Glyceraldehyde 3-phosphate <=> 3-Phospho-D-glyceroyl phosphate. D-Glyceraldehyde 3-phosphate + Orthophosphate + NAD+ <=> 3-Phospho-D-glyceroyl phosphate + NADH + H+ (R01061, EC 1.2.1.12). Catalysed by glyceraldehyde 3-phosphate dehydrogenase (phosphorylating): 105145092, 105145129.
7. 3-Phospho-D-glyceroyl phosphate <=> 3-Phospho-D-glycerate. ATP + 3-Phospho-D-glycerate <=> ADP + 3-Phospho-D-glyceroyl phosphate (R01512, EC 2.7.2.3). Catalysed by phosphoglycerate kinase: Pgk (105146581).
8. 3-Phospho-D-glycerate <=> 2-Phospho-D-glycerate. 2-Phospho-D-glycerate <=> 3-Phospho-D-glycerate (R01518, EC 5.4.2.11). Catalysed by 2,3-bisphosphoglycerate-dependent phosphoglycerate mutase: Pglym78 (105152231).
9. 2-Phospho-D-glycerate <=> Phosphoenolpyruvate. 2-Phospho-D-glycerate <=> Phosphoenolpyruvate + H2O (R00658, EC 4.2.1.11). Catalysed by enolase 1/2/3: Eno (105145688), 105153788.
10. Phosphoenolpyruvate <=> Pyruvate. ATP + Pyruvate <=> ADP + Phosphoenolpyruvate (R00200, EC 2.7.1.40). Catalysed by pyruvate kinase: 105150442, 105151681.

## Reaction sequence 8 (genes listed for only part of it)
1. 5-Phospho-alpha-D-ribose 1-diphosphate + L-Glutamine <=> 5-Phosphoribosylamine. 5-Phosphoribosylamine + Diphosphate + L-Glutamate <=> L-Glutamine + 5-Phospho-alpha-D-ribose 1-diphosphate + H2O (R01072, EC 2.4.2.14). Catalysed by amidophosphoribosyltransferase: 105144568.
2. 5-Phosphoribosylamine <=> 5'-Phosphoribosylglycinamide. ATP + 5-Phosphoribosylamine + Glycine <=> ADP + Orthophosphate + 5'-Phosphoribosylglycinamide (R04144, EC 6.3.4.13). Catalysed by phosphoribosylamine--glycine ligase / phosphoribosylglycinamide formyltransferase / phosphoribosylformylglycinamidine cyclo-ligase: Gart (105151040).
3. 5'-Phosphoribosylglycinamide <=> 5'-Phosphoribosyl-N-formylglycinamide. 10-Formyltetrahydrofolate + 5'-Phosphoribosylglycinamide <=> Tetrahydrofolate + 5'-Phosphoribosyl-N-formylglycinamide (R04325, EC 2.1.2.2). Catalysed by phosphoribosylamine--glycine ligase / phosphoribosylglycinamide formyltransferase / phosphoribosylformylglycinamidine cyclo-ligase: Gart.
4. 5'-Phosphoribosyl-N-formylglycinamide <=> 2-(Formamido)-N1-(5'-phosphoribosyl)acetamidine. ATP + 5'-Phosphoribosyl-N-formylglycinamide + L-Glutamine + H2O <=> ADP + Orthophosphate + 2-(Formamido)-N1-(5'-phosphoribosyl)acetamidine + L-Glutamate (R04463, EC 6.3.5.3). Catalysed by phosphoribosylformylglycinamidine synthase: Pfas (105155062).
5. 2-(Formamido)-N1-(5'-phosphoribosyl)acetamidine <=> Aminoimidazole ribotide. ATP + 2-(Formamido)-N1-(5'-phosphoribosyl)acetamidine <=> ADP + Orthophosphate + Aminoimidazole ribotide (R04208, EC 6.3.3.1). Catalysed by phosphoribosylamine--glycine ligase / phosphoribosylglycinamide formyltransferase / phosphoribosylformylglycinamidine cyclo-ligase: Gart.
6. Aminoimidazole ribotide <=> 5-Carboxyamino-1-(5-phospho-D-ribosyl)imidazole. Reaction R07404. No gene is listed for this step.
7. 5-Carboxyamino-1-(5-phospho-D-ribosyl)imidazole <=> 1-(5-Phospho-D-ribosyl)-5-amino-4-imidazolecarboxylate. Reaction R07405. No gene is listed for this step.
Alternative to steps 6-7: Aminoimidazole ribotide <=> 1-(5-Phospho-D-ribosyl)-5-amino-4-imidazolecarboxylate. 1-(5-Phospho-D-ribosyl)-5-amino-4-imidazolecarboxylate <=> Aminoimidazole ribotide + CO2 (R04209, EC 4.1.1.21). Catalysed by phosphoribosylaminoimidazole carboxylase / phosphoribosylaminoimidazole-succinocarboxamide synthase: Paics (105144565).
8. 1-(5-Phospho-D-ribosyl)-5-amino-4-imidazolecarboxylate <=> 1-(5'-Phosphoribosyl)-5-amino-4-(N-succinocarboxamide)-imidazole. ATP + 1-(5-Phospho-D-ribosyl)-5-amino-4-imidazolecarboxylate + L-Aspartate <=> ADP + Orthophosphate + 1-(5'-Phosphoribosyl)-5-amino-4-(N-succinocarboxamide)-imidazole (R04591, EC 6.3.2.6). Catalysed by phosphoribosylaminoimidazole carboxylase / phosphoribosylaminoimidazole-succinocarboxamide synthase: Paics.
9. 1-(5'-Phosphoribosyl)-5-amino-4-(N-succinocarboxamide)-imidazole <=> 1-(5'-Phosphoribosyl)-5-amino-4-imidazolecarboxamide. 1-(5'-Phosphoribosyl)-5-amino-4-(N-succinocarboxamide)-imidazole <=> Fumarate + 1-(5'-Phosphoribosyl)-5-amino-4-imidazolecarboxamide (R04559, EC 4.3.2.2). Catalysed by adenylosuccinate lyase: Adsl (105152088).
10. 1-(5'-Phosphoribosyl)-5-amino-4-imidazolecarboxamide <=> 1-(5'-Phosphoribosyl)-5-formamido-4-imidazolecarboxamide. 10-Formyltetrahydrofolate + 1-(5'-Phosphoribosyl)-5-amino-4-imidazolecarboxamide <=> Tetrahydrofolate + 1-(5'-Phosphoribosyl)-5-formamido-4-imidazolecarboxamide (R04560, EC 2.1.2.3). Catalysed by phosphoribosylaminoimidazolecarboxamide formyltransferase / IMP cyclohydrolase: 105144531.
11. 1-(5'-Phosphoribosyl)-5-formamido-4-imidazolecarboxamide <=> IMP. IMP + H2O <=> 1-(5'-Phosphoribosyl)-5-formamido-4-imidazolecarboxamide (R01127, EC 3.5.4.10). Catalysed by phosphoribosylaminoimidazolecarboxamide formyltransferase / IMP cyclohydrolase: 105144531.

## Reaction sequence 9
1. Oxaloacetate <=> Phosphoenolpyruvate. GTP + Oxaloacetate <=> GDP + Phosphoenolpyruvate + CO2 (R00431, EC 4.1.1.32). Catalysed by phosphoenolpyruvate carboxykinase (GTP): 105149957. Alternatively: ITP + Oxaloacetate <=> IDP + Phosphoenolpyruvate + CO2 (R00726, EC 4.1.1.32). Catalysed by phosphoenolpyruvate carboxykinase (GTP): 105149957.
2. Phosphoenolpyruvate <=> 2-Phospho-D-glycerate. Reaction R00658 (Eno, 105153788), as in step 9 of reaction sequence 7.
3. 2-Phospho-D-glycerate <=> 3-Phospho-D-glycerate. Reaction R01518 (Pglym78), as in step 8 of reaction sequence 7.
4. 3-Phospho-D-glycerate <=> 3-Phospho-D-glyceroyl phosphate. Reaction R01512 (Pgk), as in step 7 of reaction sequence 7.
5. 3-Phospho-D-glyceroyl phosphate <=> D-Glyceraldehyde 3-phosphate. Reaction R01061 (105145092, 105145129), as in step 6 of reaction sequence 7.
6. D-Glyceraldehyde 3-phosphate <=> Glycerone phosphate. Reaction R01015 (Tpi), as in step 5 of reaction sequence 7.
7. Glycerone phosphate + D-Glyceraldehyde 3-phosphate <=> D-Fructose 1,6-bisphosphate. Reaction R01068 (Ald1), as in step 4 of reaction sequence 7.
8. D-Fructose 1,6-bisphosphate <=> D-Fructose 6-phosphate. D-Fructose 1,6-bisphosphate + H2O <=> D-Fructose 6-phosphate + Orthophosphate (R00762, EC 3.1.3.11). Catalysed by fructose-1,6-bisphosphatase I: fbp (105154581).

## Reaction sequence 10
1. AMP <=> IMP. AMP + H2O <=> IMP + Ammonia (R00181, EC 3.5.4.6). Catalysed by AMP deaminase: AMPdeam (105150484).
2. IMP <=> Inosine. IMP + H2O <=> Inosine + Orthophosphate (R01126, EC 3.1.3.5). Catalysed by 5'-nucleotidase: Nt5b (105151673); 5'-nucleotidase: 105148681.
3. From the substrate of step 1: AMP <=> Adenosine. AMP + H2O <=> Adenosine + Orthophosphate (R00183, EC 3.1.3.5). Catalysed by 5'-nucleotidase: Nt5b; 5'-nucleotidase: 105148681.
4. Adenosine <=> Inosine. Adenosine + H2O <=> Inosine + Ammonia (R01560, EC 3.5.4.4). Catalysed by adenosine deaminase CECR1: 105143928.
5. Inosine <=> Hypoxanthine. Inosine + Orthophosphate <=> Hypoxanthine + alpha-D-Ribose 1-phosphate (R01863, EC 2.4.2.1). Catalysed by purine-nucleoside phosphorylase: 105152966.
6. Hypoxanthine <=> Xanthine. Hypoxanthine + NAD+ + H2O <=> Xanthine + NADH + H+ (R01768, EC 1.17.1.4). Catalysed by xanthine dehydrogenase/oxidase: ry (105147363), 105150087, 105150088, 105150095. Alternatively: Hypoxanthine + Oxygen + H2O <=> Xanthine + Hydrogen peroxide (R01769, EC 1.17.3.2). Catalysed by xanthine dehydrogenase/oxidase: ry, 105150087, 105150088, 105150095.
7. Xanthine <=> Urate. Xanthine + NAD+ + H2O <=> Urate + NADH + H+ (R02103, EC 1.17.1.4). Catalysed by xanthine dehydrogenase/oxidase: ry, 105150087, 105150088, 105150095. Alternatively: Xanthine + H2O + Oxygen <=> Urate + Hydrogen peroxide (R02107, EC 1.17.3.2). Catalysed by xanthine dehydrogenase/oxidase: ry, 105150087, 105150088, 105150095.

## Reaction sequence 11
1. ADP <=> dADP. dADP + Thioredoxin disulfide + H2O <=> Thioredoxin + ADP (R02017, EC 1.17.4.1). Catalysed by ribonucleoside-diphosphate reductase subunit M1: 105147572, 105148645; ribonucleoside-diphosphate reductase subunit M2: 105145035.
2. dADP <=> dATP. ATP + dADP <=> ADP + dATP (R01137, EC 2.7.4.6). Catalysed by nucleoside-diphosphate kinase: awd (105144722), 105147240, nmdyn-D7 (105153436); adenylate/nucleoside-diphosphate kinase: 105151561.
3. New starting compound: GDP <=> dGDP. dGDP + Thioredoxin disulfide + H2O <=> GDP + Thioredoxin (R02019, EC 1.17.4.1). Catalysed by ribonucleoside-diphosphate reductase subunit M1: 105147572, 105148645; ribonucleoside-diphosphate reductase subunit M2: 105145035.
4. dGDP <=> dGTP. ATP + dGDP <=> ADP + dGTP (R01857, EC 2.7.4.6). Catalysed by nucleoside-diphosphate kinase: awd, 105147240, nmdyn-D7; adenylate/nucleoside-diphosphate kinase: 105151561.
5. New starting compound: CDP <=> dCDP. dCDP + Thioredoxin disulfide + H2O <=> Thioredoxin + CDP (R02024, EC 1.17.4.1). Catalysed by ribonucleoside-diphosphate reductase subunit M1: 105147572, 105148645; ribonucleoside-diphosphate reductase subunit M2: 105145035.
6. dCDP <=> dCTP. ATP + dCDP <=> ADP + dCTP (R02326, EC 2.7.4.6). Catalysed by nucleoside-diphosphate kinase: awd, 105147240, nmdyn-D7; adenylate/nucleoside-diphosphate kinase: 105151561.
7. New starting compound: UDP <=> dUDP. dUDP + Thioredoxin disulfide + H2O <=> Thioredoxin + UDP (R02018, EC 1.17.4.1). Catalysed by ribonucleoside-diphosphate reductase subunit M1: 105147572, 105148645; ribonucleoside-diphosphate reductase subunit M2: 105145035.
8. dUDP <=> dUTP. ATP + dUDP <=> ADP + dUTP (R02331, EC 2.7.4.6). Catalysed by nucleoside-diphosphate kinase: awd, 105147240, nmdyn-D7; adenylate/nucleoside-diphosphate kinase: 105151561.

## Reaction sequence 12 (genes listed for only part of it)
1. UDP-glucose <=> UDP-glucuronate. UDP-glucose + H2O + 2 NAD+ <=> UDP-glucuronate + 2 NADH + 2 H+ (R00286, EC 1.1.1.22). Catalysed by UDPglucose 6-dehydrogenase: sgl (105149441).
2. UDP-glucuronate <=> beta-D-Glucuronoside. UDP-glucuronate + ROH <=> UDP + beta-D-Glucuronoside (R01383, EC 2.4.1.17). Catalysed by glucuronosyltransferase: 105144479, 105145942, 105145964, 105147523, 105149038, 105149053, 105149876, 105150925, Ugt50B3 (105150958), 105151544.
3. beta-D-Glucuronoside <=> D-Glucuronate. H2O + beta-D-Glucuronoside <=> D-Glucuronate + Alcohol (R01478, EC 3.2.1.31). Catalysed by beta-glucuronidase: 105144302.
4. D-Glucuronate <=> L-Gulonate. L-Gulonate + NADP+ <=> D-Glucuronate + NADPH + H+ (R01481, EC 1.1.1.2). Catalysed by alcohol dehydrogenase (NADP+): 105146770, 105146772.
5. L-Gulonate <=> 3-Dehydro-L-gulonate. L-Gulonate + NAD+ <=> 3-Dehydro-L-gulonate + NADH + H+ (R02640, EC 1.1.1.45). Catalysed by L-gulonate 3-dehydrogenase: Had1 (105144455).
6. 3-Dehydro-L-gulonate <=> L-Xylulose. Reaction R01905. No gene is listed for this step.
7. L-Xylulose <=> Xylitol. Xylitol + NADP+ <=> L-Xylulose + NADPH + H+ (R01904, EC 1.1.1.10). Catalysed by L-xylulose reductase: 105145759.
8. Xylitol <=> D-Xylulose. Xylitol + NAD+ <=> D-Xylulose + NADH + H+ (R01896, EC 1.1.1.14). Catalysed by L-iditol 2-dehydrogenase: 105149652.
9. D-Xylulose <=> D-Xylulose 5-phosphate. ATP + D-Xylulose <=> ADP + D-Xylulose 5-phosphate (R01639, EC 2.7.1.17). Catalysed by xylulokinase: 105149806.

## Reaction sequence 13
1. (6Z,9Z,12Z,15Z,18Z,21Z)-Tetracosahexaenoyl-CoA => (2E,6Z,9Z,12Z,15Z,18Z,21Z)-Tetracosaheptaenoyl-CoA. (6Z,9Z,12Z,15Z,18Z,21Z)-Tetracosahexaenoyl-CoA + Oxygen <=> (2E,6Z,9Z,12Z,15Z,18Z,21Z)-Tetracosaheptaenoyl-CoA + Hydrogen peroxide (R07934, EC 1.3.3.6). Catalysed by acyl-CoA oxidase: 105143907, 105145346.
2. (2E,6Z,9Z,12Z,15Z,18Z,21Z)-Tetracosaheptaenoyl-CoA => (3R,6Z,9Z,12Z,15Z,18Z,21Z)-3-Hydroxytetracosahexaenoyl-CoA. (3R,6Z,9Z,12Z,15Z,18Z,21Z)-3-Hydroxytetracosahexaenoyl-CoA <=> (2E,6Z,9Z,12Z,15Z,18Z,21Z)-Tetracosaheptaenoyl-CoA + H2O (R07935, EC 4.2.1.119). Catalysed by (3R)-3-hydroxyacyl-CoA dehydrogenase / 3a,7a,12a-trihydroxy-5b-cholest-24-enoyl-CoA hydratase / enoyl-CoA hydratase 2: Mfe2 (105149946).
3. (3R,6Z,9Z,12Z,15Z,18Z,21Z)-3-Hydroxytetracosahexaenoyl-CoA => (6Z,9Z,12Z,15Z,18Z,21Z)-3-Oxotetracosahexaenoyl-CoA. (3R,6Z,9Z,12Z,15Z,18Z,21Z)-3-Hydroxytetracosahexaenoyl-CoA + NAD+ <=> (6Z,9Z,12Z,15Z,18Z,21Z)-3-Oxotetracosahexaenoyl-CoA + NADH + H+ (R07936, EC 1.1.1.-). Catalysed by (3R)-3-hydroxyacyl-CoA dehydrogenase / 3a,7a,12a-trihydroxy-5b-cholest-24-enoyl-CoA hydratase / enoyl-CoA hydratase 2: Mfe2.
4. (6Z,9Z,12Z,15Z,18Z,21Z)-3-Oxotetracosahexaenoyl-CoA => (4Z,7Z,10Z,13Z,16Z,19Z)-Docosahexaenoyl-CoA. (4Z,7Z,10Z,13Z,16Z,19Z)-Docosahexaenoyl-CoA + Acetyl-CoA <=> CoA + (6Z,9Z,12Z,15Z,18Z,21Z)-3-Oxotetracosahexaenoyl-CoA (R07937, EC 2.3.1.176). Catalysed by sterol carrier protein 2: ScpX (105153563).
5. New starting compound: (6Z,9Z,12Z,15Z,18Z)-Tetracosapentaenoyl-CoA => (2E,6Z,9Z,12Z,15Z,18Z)-Tetracosahexaenoyl-CoA. (6Z,9Z,12Z,15Z,18Z)-Tetracosapentaenoyl-CoA + Oxygen <=> (2E,6Z,9Z,12Z,15Z,18Z)-Tetracosahexaenoyl-CoA + Hydrogen peroxide (R07950, EC 1.3.3.6). Catalysed by acyl-CoA oxidase: 105143907, 105145346.
6. (2E,6Z,9Z,12Z,15Z,18Z)-Tetracosahexaenoyl-CoA => (3R,6Z,9Z,12Z,15Z,18Z)-3-Hydroxytetracosapentaenoyl-CoA. (3R,6Z,9Z,12Z,15Z,18Z)-3-Hydroxytetracosapentaenoyl-CoA <=> (2E,6Z,9Z,12Z,15Z,18Z)-Tetracosahexaenoyl-CoA + H2O (R07951, EC 4.2.1.119). Catalysed by (3R)-3-hydroxyacyl-CoA dehydrogenase / 3a,7a,12a-trihydroxy-5b-cholest-24-enoyl-CoA hydratase / enoyl-CoA hydratase 2: Mfe2.
7. (3R,6Z,9Z,12Z,15Z,18Z)-3-Hydroxytetracosapentaenoyl-CoA => (6Z,9Z,12Z,15Z,18Z)-3-Oxotetracosapentaenoyl-CoA. (3R,6Z,9Z,12Z,15Z,18Z)-3-Hydroxytetracosapentaenoyl-CoA + NAD+ <=> (6Z,9Z,12Z,15Z,18Z)-3-Oxotetracosapentaenoyl-CoA + NADH + H+ (R07952, EC 1.1.1.-). Catalysed by (3R)-3-hydroxyacyl-CoA dehydrogenase / 3a,7a,12a-trihydroxy-5b-cholest-24-enoyl-CoA hydratase / enoyl-CoA hydratase 2: Mfe2.
8. (6Z,9Z,12Z,15Z,18Z)-3-Oxotetracosapentaenoyl-CoA => (4Z,7Z,10Z,13Z,16Z)-Docosapentaenoyl-CoA. (4Z,7Z,10Z,13Z,16Z)-Docosapentaenoyl-CoA + Acetyl-CoA <=> CoA + (6Z,9Z,12Z,15Z,18Z)-3-Oxotetracosapentaenoyl-CoA (R07953, EC 2.3.1.176). Catalysed by sterol carrier protein 2: ScpX.

## Reaction sequence 14
1. Glycine <=> 5-Aminolevulinate. Succinyl-CoA + Glycine <=> 5-Aminolevulinate + CoA + CO2 (R00830, EC 2.3.1.37). Catalysed by 5-aminolevulinate synthase: Alas (105147679).
2. 5-Aminolevulinate <=> Porphobilinogen. 2 5-Aminolevulinate <=> Porphobilinogen + 2 H2O (R00036, EC 4.2.1.24). Catalysed by porphobilinogen synthase: Pbgs (105149711).
3. Porphobilinogen <=> Hydroxymethylbilane. 4 Porphobilinogen + H2O <=> Hydroxymethylbilane + 4 Ammonia (R00084, EC 2.5.1.61). Catalysed by hydroxymethylbilane synthase: l(3)02640 (105154049).
4. Hydroxymethylbilane <=> Uroporphyrinogen III. Hydroxymethylbilane <=> Uroporphyrinogen III + H2O (R03165, EC 4.2.1.75). Catalysed by uroporphyrinogen-III synthase: Uros1 (105154820).
5. Uroporphyrinogen III <=> Coproporphyrinogen III. Uroporphyrinogen III <=> Coproporphyrinogen III + 4 CO2 (R03197, EC 4.1.1.37). Catalysed by uroporphyrinogen decarboxylase: Urod (105148728).
6. Coproporphyrinogen III <=> Protoporphyrinogen IX. Coproporphyrinogen III + Oxygen <=> Protoporphyrinogen IX + 2 CO2 + 2 H2O (R03220, EC 1.3.3.3). Catalysed by coproporphyrinogen III oxidase: Coprox (105149763).
7. Protoporphyrinogen IX <=> Protoporphyrin. Protoporphyrinogen IX + 3 Oxygen <=> Protoporphyrin + 3 Hydrogen peroxide (R03222, EC 1.3.3.4). Catalysed by protoporphyrinogen/coproporphyrinogen III oxidase: Ppox (105151538).
8. Protoporphyrin <=> Heme. Protoporphyrin + Fe2+ <=> Heme + 2 H+ (R00310, EC 4.98.1.1). Catalysed by protoporphyrin/coproporphyrin ferrochelatase: FeCH (105154862).

## Reaction sequence 15
1. Propanoyl-CoA <=> Propenoyl-CoA. Electron-transferring flavoprotein + Propanoyl-CoA <=> Reduced electron-transferring flavoprotein + Propenoyl-CoA (R04432, EC 1.3.8.1). Catalysed by butyryl-CoA dehydrogenase: Arc42. Alternatively: Propanoyl-CoA + Oxygen <=> Propenoyl-CoA + Hydrogen peroxide (R12356, EC 1.3.3.6). Catalysed by acyl-CoA oxidase: 105143907, 105145346.
2. Propenoyl-CoA <=> 3-Hydroxypropionyl-CoA. 3-Hydroxypropionyl-CoA <=> Propenoyl-CoA + H2O (R03045, EC 4.2.1.17, 4.2.1.-). Catalysed by enoyl-CoA hydratase: Echs1; enoyl-CoA hydratase / long-chain 3-hydroxyacyl-CoA dehydrogenase: Mtpalpha; multifunctional beta-oxidation protein: 105154611.
3. 3-Hydroxypropionyl-CoA <=> 3-Hydroxypropanoate. 3-Hydroxypropanoate + CoA <=> 3-Hydroxypropionyl-CoA + H2O (R03158, EC 3.1.2.4). Catalysed by 3-hydroxyisobutyryl-CoA hydrolase: 105143942, 105143943, 105143970.
4. 3-Hydroxypropanoate <=> 3-Oxopropanoate. 3-Hydroxypropanoate + NAD+ <=> 3-Oxopropanoate + NADH + H+ (R01608, EC 1.1.1.59). Catalysed by 3-hydroxyisobutyrate/3-hydroxypropionate dehydrogenase: 105148657.
5. 3-Oxopropanoate <=> Acetyl-CoA. 3-Oxopropanoate + CoA + NAD+ <=> Acetyl-CoA + CO2 + NADH + H+ (R00705, EC 1.2.1.18, 1.2.1.27). Catalysed by malonate-semialdehyde dehydrogenase (acetylating) / methylmalonate-semialdehyde dehydrogenase: 105148927. Alternatively: 3-Oxopropanoate + CoA + NADP+ <=> Acetyl-CoA + CO2 + NADPH + H+ (R00706, EC 1.2.1.18). Catalysed by malonate-semialdehyde dehydrogenase (acetylating) / methylmalonate-semialdehyde dehydrogenase: 105148927.

## Reaction sequence 16
1. Acetyl-CoA <=> Acetoacetyl-CoA. Reaction R00238 (Acat2, Acat1, yip2, Mtpbeta), as in step 28 of reaction sequence 2.
2. Acetoacetyl-CoA + Acetyl-CoA <=> (S)-3-Hydroxy-3-methylglutaryl-CoA. (S)-3-Hydroxy-3-methylglutaryl-CoA + CoA <=> Acetyl-CoA + H2O + Acetoacetyl-CoA (R01978, EC 2.3.3.10). Catalysed by hydroxymethylglutaryl-CoA synthase: Hmgs (105152245).
3. (S)-3-Hydroxy-3-methylglutaryl-CoA <=> (R)-Mevalonate. (R)-Mevalonate + CoA + 2 NADP+ <=> (S)-3-Hydroxy-3-methylglutaryl-CoA + 2 NADPH + 2 H+ (R02082, EC 1.1.1.34). Catalysed by hydroxymethylglutaryl-CoA reductase (NADPH): Hmgcr (105152804).
4. (R)-Mevalonate <=> (R)-5-Phosphomevalonate. ATP + (R)-Mevalonate <=> ADP + (R)-5-Phosphomevalonate (R02245, EC 2.7.1.36). Catalysed by mevalonate kinase: 105145884, 105150268, 105150269, 105150273, 105150274, 105150815.
5. (R)-5-Phosphomevalonate <=> (R)-5-Diphosphomevalonate. ATP + (R)-5-Phosphomevalonate <=> ADP + (R)-5-Diphosphomevalonate (R03245, EC 2.7.4.2). Catalysed by phosphomevalonate kinase: Pmvk (105154732).
6. (R)-5-Diphosphomevalonate <=> Isopentenyl diphosphate. ATP + (R)-5-Diphosphomevalonate <=> ADP + Orthophosphate + Isopentenyl diphosphate + CO2 (R01121, EC 4.1.1.33). Catalysed by diphosphomevalonate decarboxylase: Mvd (105148734).
7. Isopentenyl diphosphate <=> Dimethylallyl diphosphate (R01123, EC 5.3.3.2). Catalysed by isopentenyl-diphosphate Delta-isomerase: Idi (105153881).

## Reaction sequence 17
1. trans,trans-Farnesyl diphosphate <=> (2E,6E)-Farnesol. trans,trans-Farnesyl diphosphate + 2 H2O <=> (2E,6E)-Farnesol + 2 Orthophosphate (R08144, EC 3.1.3.-). Catalysed by farnesyl diphosphate phosphatase: 105152404.
2. (2E,6E)-Farnesol <=> 2-trans,6-trans-Farnesal. (2E,6E)-Farnesol + NADP+ <=> 2-trans,6-trans-Farnesal + NADPH + H+ (R03264, EC 1.1.1.216). Catalysed by NADP+-dependent farnesol dehydrogenase: 105144197, 105144228.
3. 2-trans,6-trans-Farnesal <=> Farnesoic acid. 2-trans,6-trans-Farnesal + NAD+ + H2O <=> Farnesoic acid + NADH + H+ (R08146, EC 1.2.1.3). Catalysed by aldehyde dehydrogenase (NAD+): 105147180, Aldh (105148298).
4. Farnesoic acid <=> Methyl farnesoate. Farnesoic acid + S-Adenosyl-L-methionine <=> Methyl farnesoate + S-Adenosyl-L-homocysteine (R08147, EC 2.1.1.325). Catalysed by juvenile hormone-III synthase: 105151374, 105152121, 105152127, 105153307, jhamt (105153364).
5. Methyl farnesoate <=> Juvenile hormone III. Methyl farnesoate + [Reduced NADPH---hemoprotein reductase] + Oxygen <=> Juvenile hormone III + [Oxidized NADPH---hemoprotein reductase] + H2O (R08148, EC 1.14.14.127). Catalysed by methyl farnesoate epoxidase / farnesoate epoxidase: 105147163, 105149500.
6. From the product of step 3: Farnesoic acid <=> Juvenile hormone III acid. Farnesoic acid + [Reduced NADPH---hemoprotein reductase] + Oxygen <=> Juvenile hormone III acid + [Oxidized NADPH---hemoprotein reductase] + H2O (R10925, EC 1.14.14.128). Catalysed by methyl farnesoate epoxidase / farnesoate epoxidase: 105147163, 105149500.
7. Juvenile hormone III acid <=> Juvenile hormone III. Juvenile hormone III acid + S-Adenosyl-L-methionine <=> Juvenile hormone III + S-Adenosyl-L-homocysteine (R08151, EC 2.1.1.325). Catalysed by juvenile hormone-III synthase: 105151374, 105152121, 105152127, 105153307, jhamt.

## Reaction sequence 18
1. Uracil <=> 5,6-Dihydrouracil. 5,6-Dihydrouracil + NADP+ <=> Uracil + NADPH + H+ (R00978, EC 1.3.1.2). Catalysed by dihydropyrimidine dehydrogenase (NADP+): su(r) (105155075).
2. 5,6-Dihydrouracil <=> 3-Ureidopropionate. 5,6-Dihydrouracil + H2O <=> 3-Ureidopropionate (R02269, EC 3.5.2.2). Catalysed by dihydropyrimidinase: CRMP (105145220).
3. 3-Ureidopropionate <=> beta-Alanine. 3-Ureidopropionate + H2O <=> beta-Alanine + CO2 + Ammonia (R00905, EC 3.5.1.6). Catalysed by beta-ureidopropionase: pyd3 (105143602).
4. New starting compound: Thymine <=> (R)-5,6-Dihydrothymine. (R)-5,6-Dihydrothymine + NADP+ <=> Thymine + NADPH + H+ (R01415, EC 1.3.1.2). Catalysed by dihydropyrimidine dehydrogenase (NADP+): su(r).
5. (R)-5,6-Dihydrothymine <=> (R)-3-Ureidoisobutyrate. (R)-5,6-Dihydrothymine + H2O <=> (R)-3-Ureidoisobutyrate (R03055, EC 3.5.2.2). Catalysed by dihydropyrimidinase: CRMP.
6. (R)-3-Ureidoisobutyrate <=> (R)-3-Amino-2-methylpropanoate. (R)-3-Ureidoisobutyrate + H2O <=> (R)-3-Amino-2-methylpropanoate + CO2 + Ammonia (R04666, EC 3.5.1.6). Catalysed by beta-ureidopropionase: pyd3.

## Reaction sequence 19
1. GTP <=> Formamidopyrimidine nucleoside triphosphate. GTP + H2O <=> Formamidopyrimidine nucleoside triphosphate (R00428, EC 3.5.4.16). Catalysed by GTP cyclohydrolase IA: 105145258.
2. Formamidopyrimidine nucleoside triphosphate <=> 2,5-Diaminopyrimidine nucleoside triphosphate. Formamidopyrimidine nucleoside triphosphate + H2O <=> 2,5-Diaminopyrimidine nucleoside triphosphate + Formate (R05046, EC 3.5.4.16). Catalysed by GTP cyclohydrolase IA: 105145258.
3. 2,5-Diaminopyrimidine nucleoside triphosphate <=> 2,5-Diamino-6-(5'-triphosphoryl-3',4'-trihydroxy-2'-oxopentyl)-amino-4-oxopyrimidine (R05048, EC 3.5.4.16). Catalysed by GTP cyclohydrolase IA: 105145258.
4. 2,5-Diamino-6-(5'-triphosphoryl-3',4'-trihydroxy-2'-oxopentyl)-amino-4-oxopyrimidine <=> 7,8-Dihydroneopterin 3'-triphosphate. 7,8-Dihydroneopterin 3'-triphosphate + H2O <=> 2,5-Diamino-6-(5'-triphosphoryl-3',4'-trihydroxy-2'-oxopentyl)-amino-4-oxopyrimidine (R04639, EC 3.5.4.16). Catalysed by GTP cyclohydrolase IA: 105145258.
5. 7,8-Dihydroneopterin 3'-triphosphate <=> 6-Pyruvoyltetrahydropterin. 7,8-Dihydroneopterin 3'-triphosphate <=> 6-Pyruvoyltetrahydropterin + Triphosphate (R04286, EC 4.2.3.12). Catalysed by 6-pyruvoyltetrahydropterin/6-carboxytetrahydropterin synthase: purple (105152816).
6. 6-Pyruvoyltetrahydropterin <=> Tetrahydrobiopterin. Tetrahydrobiopterin + 2 NADP+ <=> 6-Pyruvoyltetrahydropterin + 2 NADPH + 2 H+ (R08208, EC 1.1.1.153). Catalysed by sepiapterin reductase: Sptr (105154463).

## Reaction sequence 20
1. IMP <=> Xanthosine 5'-phosphate. IMP + NAD+ + H2O <=> Xanthosine 5'-phosphate + NADH + H+ (R01130, EC 1.1.1.205). Catalysed by IMP dehydrogenase: ras (105144093).
2. Xanthosine 5'-phosphate <=> GMP. ATP + Xanthosine 5'-phosphate + Ammonia <=> AMP + Diphosphate + GMP (R01230, EC 6.3.5.2). Catalysed by GMP synthase (glutamine-hydrolysing): bur (105145780). Alternatively: ATP + Xanthosine 5'-phosphate + L-Glutamine + H2O <=> AMP + Diphosphate + GMP + L-Glutamate (R01231, EC 6.3.5.2). Catalysed by GMP synthase (glutamine-hydrolysing): bur.
3. GMP <=> GDP. ATP + GMP <=> ADP + GDP (R00332, EC 2.7.4.8). Catalysed by guanylate kinase: 105144084.
4. GDP <=> GTP. ATP + GDP <=> ADP + GTP (R00330, EC 2.7.4.6). Catalysed by nucleoside-diphosphate kinase: awd, 105147240, nmdyn-D7; adenylate/nucleoside-diphosphate kinase: 105151561.

## Reaction sequence 21
1. UMP <=> UDP. ATP + UMP <=> ADP + UDP (R00158, EC 2.7.4.14). Catalysed by UMP-CMP kinase: Dak1 (105147315).
2. UDP <=> UTP. ATP + UDP <=> ADP + UTP (R00156, EC 2.7.4.6). Catalysed by nucleoside-diphosphate kinase: awd, 105147240, nmdyn-D7; adenylate/nucleoside-diphosphate kinase: 105151561.
3. UTP <=> CTP. ATP + UTP + Ammonia <=> ADP + Orthophosphate + CTP (R00571, EC 6.3.4.2). Catalysed by CTP synthase: Ctps (105153465). Alternatively: ATP + UTP + L-Glutamine + H2O <=> ADP + Orthophosphate + CTP + L-Glutamate (R00573, EC 6.3.4.2). Catalysed by CTP synthase: Ctps.
4. CTP <=> CDP. ATP + CDP <=> ADP + CTP (R00570, EC 2.7.4.6). Catalysed by nucleoside-diphosphate kinase: awd, 105147240, nmdyn-D7; adenylate/nucleoside-diphosphate kinase: 105151561.

## Reaction sequence 22
1. Tetrahydrofolate <=> 5,10-Methylenetetrahydrofolate. 5,10-Methylenetetrahydrofolate + Glycine + H2O <=> Tetrahydrofolate + L-Serine (R00945, EC 2.1.2.1). Catalysed by glycine hydroxymethyltransferase: Shmt (105148472).
2. 5,10-Methylenetetrahydrofolate <=> 5,10-Methenyltetrahydrofolate. 5,10-Methylenetetrahydrofolate + NADP+ <=> 5,10-Methenyltetrahydrofolate + NADPH (R01220, EC 1.5.1.5). Catalysed by methylenetetrahydrofolate dehydrogenase (NADP+) / methenyltetrahydrofolate cyclohydrolase / formyltetrahydrofolate synthetase: pug (105144492). Alternatively: 5,10-Methylenetetrahydrofolate + NAD+ <=> 5,10-Methenyltetrahydrofolate + NADH (R01218, EC 1.5.1.15). Catalysed by methylenetetrahydrofolate dehydrogenase(NAD+) / 5,10-methenyltetrahydrofolate cyclohydrolase: 105152165.
3. 5,10-Methenyltetrahydrofolate <=> 10-Formyltetrahydrofolate. 5,10-Methenyltetrahydrofolate + H2O <=> 10-Formyltetrahydrofolate + H+ (R01655, EC 3.5.4.9). Catalysed by methylenetetrahydrofolate dehydrogenase (NADP+) / methenyltetrahydrofolate cyclohydrolase / formyltetrahydrofolate synthetase: pug; methylenetetrahydrofolate dehydrogenase(NAD+) / 5,10-methenyltetrahydrofolate cyclohydrolase: 105152165.
4. 10-Formyltetrahydrofolate <=> Tetrahydrofolate. Tetrahydrofolate + Formate + ATP <=> ADP + Orthophosphate + 10-Formyltetrahydrofolate (R00943, EC 6.3.4.3). Catalysed by methylenetetrahydrofolate dehydrogenase (NADP+) / methenyltetrahydrofolate cyclohydrolase / formyltetrahydrofolate synthetase: pug.

This pathway is Metabolic pathways - Acromyrmex echinatior (Panamanian leafcutter ant).
KEGG pathway aec01100
